Valine, leucine and isoleucine degradation in an organism or community that the file does not name
Subsystem of outputB (diCenzo-GC/Tn-Core), a genome-scale metabolic model of an organism or community that the file does not name. It holds 4 reactions and 2 genes.
The model file names no subsystems; reactions are grouped by the subsystem or pathway that their identifiers have in BiGG, VMH, KEGG or MetaCyc, so a group may be only a fragment of its pathway.

reaction | equation | compartment | EC | gene rule | PMID
L-Leucine:2-oxoglutarate aminotransferase | 2-Oxoglutarate + L-Leucine <-> L-Glutamate + 4MOP | cytosol | 2.6.1.42, 2.6.1.6, 2.6.1.67 | smc02896 | -
L-Isoleucine:2-oxoglutarate aminotransferase | 2-Oxoglutarate + L-Isoleucine <-> L-Glutamate + 3MOP | cytosol | 2.6.1.42 | smc02896 | -
L-Valine:2-oxoglutarate aminotransferase | L-Valine + 2-Oxoglutarate <-> 3-Methyl-2-oxobutanoate + L-Glutamate | cytosol | 2.6.1.42, 2.6.1.6 | smc02896 | -
L-Alanine:3-oxopropanoate aminotransferase | L-Alanine + 3-Oxo-2-methylpropanoate <-> Pyruvate + 3-Aminoisobutanoate | cytosol | 2.6.1.18 | smc01534 | -